37915.26 (emmamglass/ProbioticsAndWomensHealth): Reactions with no subsystem
Organism: Dietzia maris
109 reactions and 158 genes.
The model names genes by KEGG entries, such as csan:E3227_01710. These are probably homologs, not this organism's own genes.

- dTDPglucose ⇌ dTDP-galactose in the cytosol. dTDPglucose 4-epimerase (EC 5.1.3.2), encoded by csan:E3227_01710 or dit:C3V38_08750 or kfl:Kfla_2495 or dit:C3V38_13205 or dit:C3V38_03125 or muz:H4N58_13340 or cai:Caci_0994 or dlu:A6035_12295.
- Adenosine 3-5-bisphosphate + H2O → Phosphate + AMP in the cytosol. 3'(2'),5'-BISPHOSPHATE-NUCLEOTIDASE-RXN (EC 3.1.3.7), encoded by dlu:A6035_11135 or dit:C3V38_14790 or nth:Nther_0095 or dlu:A6035_03450 or dal:Dalk_2742 or dit:C3V38_02275.
- N-Acetylmuramoyl-Ala + H2O ⇌ N-Acetyl-D-muramoate + L-Alanine in the cytosol. N-Acetylmuramoyl-Ala amidohydrolase (EC 3.5.1.28), encoded by micg:GJV80_20440 or dit:C3V38_06375 or mfun:GXM21_06390 or cth:Cthe_0605 or tfr:BR63_01620.
- 0.5 L-Alanine + 0.25 L-Arginine + 0.5 L-Asparagine + 0.5 L-Aspartate + 0.05 L-Cysteine + 0.25 L-Glutamine + 0.5 L-Glutamate + 0.5 Glycine + 0.05 L-Histidine + 0.5 L-Isoleucine + 0.5 L-Leucine + 0.5 L-Lysine + 0.25 L-Methionine + 0.5 L-Phenylalanine + 0.25 L-Proline + 0.5 L-Serine + 0.5 L-Threonine + 0.05 L-Tryptophan + 0.25 L-Tyrosine + 0.5 L-Valine + H2O + 20 ATP → Protein biosynthesis + 20 ADP + 20 Phosphate in the cytosol. Protein biosynthesis, no gene assigned.
- 0.4 Protein biosynthesis + 0.15 RNA transcription + 0.05 DNA replication + 0.05 Lipid + 0.2 Cofactor Pool + 20 H2O + 20 ATP → Biomass + 20 ADP + 20 Phosphate in the cytosol. Biomass Reaction, no gene assigned.
- 2 GTP ⇌ cdiGMP + 2 PPi + 2 H+ in the cytosol. Pled (EC 2.7.7.65), encoded by hoh:Hoch_2371 or gba:J421_2715 or man:A11S_2105 or ara:Arad_1885 or dau:Daud_0377 or fra:Francci3_2523 or pcay:FRD00_14370 or pcay:FRD00_28285.
- L-methylmalonyl-CoA + NADPH + 4 H+ + Acyl-CoA ⇌ Multi-methyl-branched acyl-CoA + H2O + NADP + CoA + CO2 in the cytosol. Acyl-CoA:methylmalonyl-CoA C-acyltransferase (decarboxylating, oxoacyl- and enoyl-reducing) (EC 2.3.1.111), encoded by mfj:MFLOJ_16850 or mcv:BN43_40648 or fal:FRAAL1289.
- Methanol + H2O2 → Formaldehyde + 2 H2O in the cytosol. Methanol Hydrogen Peroxide Oxidoreductase (EC 1.11.1.21, 1.11.1.6, 1.11.1.7), encoded by rsa:RSal33209_0845 or dit:C3V38_06765 or dlu:A6035_02575.
- Se-Methylselenocysteine + (5-L-Glutamyl)-peptide ⇌ 5-L-Glutamyl-Se-methylselenocysteine + Peptide in the cytosol. (5-L-Glutamyl)-Peptide:Se-Methylselenocysteine 5-Glutamyltransferase (EC 2.3.2.2), encoded by roo:G5S37_31785.
- Leukotriene C4 + H2O ⇌ LTD4 + 2-Aminoglutaric acid in the cytosol. gamma-glutamyltranspeptidase family protein (EC 2.3.2.2), encoded by roo:G5S37_31785.
- 2-Aminoglutaric acid + H+ + L-3-Cyanoalanine → gamma-Glutamyl-3-aminopropiononitrile + H2O + CO2 in the cytosol. Gamma Glutamyl Beta Aminopropiononitrile Amidohydrolase, encoded by roo:G5S37_31785.
- Monocarboxylic acid amide + H2O ⇌ Carboxylic acid + NH3 in the cytosol. Monocarboxylic acid amide amidohydrolase (EC 3.5.1.4), encoded by dpc:A6048_11990 or lagg:B0E33_10030 or dlu:A6035_03035 or fbt:D770_25305 or dlu:A6035_12460 or dlu:A6035_07595.
- 2-Dehydro-D-galactonate + NADP ⇌ 2,5-diketo-D-gluconate + NADPH + H+ in the cytosol. 2-dehydro-L-idonate:NADP+ 5-oxidoreductase (EC 1.1.1.274), encoded by dlu:A6035_07960.
- tRNA uridine + C15812 + ATP ⇌ tRNA containing s2U + C15811 + PPi + AMP in the cytosol. [enzyme]-S-sulfanylcysteine:tRNA-uridine sulfurtransferase(ATP-hydrolysing) (EC 2.8.1.4), encoded by dlu:A6035_09270.
- 2-Hydroxyethyl-ThPP + Pyruvate ⇌ (2S)-2-hydroxy-2-methyl-3-oxobutanoate + TPP in the cytosol. (S)-2-Acetolactate pyruvate-lyase (carboxylating) (EC 2.2.1.6), encoded by dit:C3V38_15315 or dlu:A6035_11995 or dit:C3V38_15310.
- 2-Oxobutyrate + 2-Hydroxyethyl-ThPP ⇌ 2-Aceto-2-hydroxybutanoate + TPP in the cytosol. (S)-2-Aceto-2-hydroxybutanoate pyruvate-lyase (carboxylating) (EC 2.2.1.6), encoded by dit:C3V38_15315 or dlu:A6035_11995 or dit:C3V38_15310.
- Pyruvate + 2-Hydroxyethyl-ThPP ⇌ TPP + ALCTT in the cytosol. 2-Acetolactate pyruvate-lyase (carboxylating) (EC 2.2.1.6), encoded by dit:C3V38_15315 or dlu:A6035_11995 or dit:C3V38_15310.
- Dihydrolipoamide + NAD ⇌ Lipoamide + NADH + H+ in the cytosol. Dihydrolipoamide Dehydrogenase (EC 1.8.1.4), encoded by cthm:CFE_2278 or opr:Ocepr_1753 or lic:LIC_11803 or dlu:A6035_13550 or sacc:EYD13_11790 or chrs:EAG08_01925.
- Pyruvate + H+ + Lipoamide → CO2 + S-Acetyldihydrolipoamide in the cytosol. PYRUVATEDECARB-RXN (EC 1.2.4.1), encoded by dit:C3V38_11765.
- H+ + 3-Methyl-2-oxobutanoate + Lipoamide → S-(2-Methylpropionyl)-dihydrolipoamide + CO2 in the cytosol. 3-Methyl-2-Oxobutanoate:Lipoamide Oxidoreductase(Decarboxylating And Acceptor-2-Methylpropanoylating) (EC 1.2.4.4), encoded by sta:STHERM_c19760.
- 2-Oxo-3-methylvalerate + H+ + Lipoamide ⇌ S-(2-Methylbutanoyl)-dihydrolipoamide + CO2 in the cytosol. 2-oxoisovalerate dehydrogenase, putative / 3-methyl-2-oxobutanoate dehydrogenase, putative / branched-chain alpha-keto acid dehydrogenase E1 alpha subunit, putative (EC 1.2.4.4), encoded by sta:STHERM_c19760.
- Adenylylselenate + ATP ⇌ 3'-Phosphoadenylylselenate + ADP + H+ in the cytosol. ATP:adenylylsulfate 3'-phosphotransferase (EC 2.7.1.25), encoded by trb:HB776_07385 or diz:CT688_12570 or boi:BLM15_06860 or aaj:BOQ57_18615 or alus:STSP2_00020 or azc:AZC_0928 or bbt:BBta_6984 or azz:DEW08_13305.
- H2O + NAD + UDP-glucose → UDPglucuronate + NADH + 4 H+ in the cytosol. Udp Glucose Nad 6 Oxidoreductase, encoded by hbl:XJ32_05380 or diz:CT688_14520.
- N-Acetyl-beta-D-galactosaminyl-(1->4)-beta-D- glucuronosylproteoglycan + UDPglucuronate ⇌ beta-D-Glucuronosyl-(1->3)-N-acetyl-beta-D-galactosaminyl-(1->4)- beta-D-glucuronosylproteoglycan + UDP in the cytosol. Alpha-D-Glucuronate:N-Acetyl-Beta-D-Galactosaminyl-(1->4)-Beta-D-Glucuronosyl-Proteoglycan 3-Beta-Glucuronosyltransferase (EC 2.4.1.226), encoded by aym:YM304_30210.
- 5beta-Cholestane-3alpha,7alpha,26-triol + NAD ⇌ 3alpha,7alpha-Dihydroxy-5beta-cholestan-26-al + NADH + H+ in the cytosol. rxn03282 (EC 1.1.1.1), encoded by bpe:BP0777 or nog:GKE62_13780 or rpb:RPB_1148 or esi:Exig_1536.
- H2O + NAD + 3alpha,7alpha-Dihydroxy-5beta-cholestan-26-al ⇌ 3alpha,7alpha-Dihydroxy-5beta-cholestanate + NADH + 2 H+ in the cytosol. 3alpha,7alpha-Dihydroxy-5beta-cholestan-26-al:NAD+ oxidoreductase (EC 1.2.1.3), encoded by dlu:A6035_11700 or dlu:A6035_05110 or cad:Curi_c27520 or sld:T261_0279 or diz:CT688_14905.
- 2 Reducedferredoxin + 2 H+ ⇌ 2 Oxidizedferredoxin + H2 in the cytosol. (FeFe)-hydrogenase (EC 1.12.7.2, 1.12.99.-), encoded by atm:ANT_22050 or ppd:Ppro_3524 or nth:Nther_0884 or bih:BIP78_0246.
- 7 H+ + Selenite + 6 Reducedferredoxin ⇌ 3 H2O + Selenide + 6 Oxidizedferredoxin in the cytosol. Hydrogen-sulfide:ferredoxin oxidoreductase (EC 1.8.7.1), encoded by dit:C3V38_07090.
- CO2 + H+ + Succinyl-CoA + Reducedferredoxin ⇌ CoA + 2-Oxoglutarate + Oxidizedferredoxin in the cytosol. 2-oxoglutarate synthase (EC 1.2.7.3), encoded by dpc:A6048_02480 or dpc:A6048_02485.
- Neurosporene + H2 → zeta-Carotene in the cytosol. Zeta Carotene Hydrogen Donor Oxygen Oxidoreductase, encoded by aau:AAur_0318.
- 40 H2O + 40 ATP + N2 + 12 Reduced-ferredoxins ⇌ 40 ADP + 40 Phosphate + 2 NH3 + 26 H+ + 3 H2 + 12 Oxidized-ferredoxins in the cytosol. rxn41598_c (EC 1.18.6.2), no gene assigned.
- (2Z,6Z,10Z,14Z,18Z,22Z,26Z,30Z,34E,38E)-3,7,11,15,19,23,27,31,35,39,43-undecamethyltetratetraconta-2,6,10,14,18,22,26,30,34,38,42-undecaen-1-yl phosphate + UDP-glucose ⇌ alpha-D-Glucopyranosyl-diphospho-ditrans,octacis-undecaprenol + UMP in the cytosol. UDP-glucose:ditrans,octacis-undecaprenyl-phosphate glucose phosphotransferase (EC 2.7.8.31), encoded by bbt:BBta_1068.
- N-Acetyl-beta-D-glucosamine + ATP ⇌ 2-acetamido-2-deoxy-1-O-phosphonato-alpha-D-glucopyranose + ADP + H+ in the cytosol. ATP:N-acetyl-D-glucosamine 1-phosphotransferase (EC 2.7.1.162), encoded by thaa:CFI11_00095 or mro:MROS_1678.
- N-Acyl-L-homoserine lactone + H2O ⇌ N-Acyl-L-homoserine + H+ in the cytosol. N-acyl-L-homoserine-lactone lactonohydrolase (EC 3.1.1.81), encoded by dhy:DESAM_22845 or bsol:FSW04_00045.
- H2S2O3 + O-Acetyl-L-serine + trdrd ⇌ Acetate + H+ + Sulfite + L-Cysteine + trdox in the cytosol. O3-Acetyl-L-serine acetate-lyase (adding hydrogen sulfide) (EC 2.5.1.47, 2.5.1.49), encoded by diz:CT688_04300 or dit:C3V38_07320 or mgy:MGMSRv2__0393.
- Citrate ⇌ Acetate + Oxaloacetate in the cytosol. Citrate Oxaloacetate-Lyase (Forming Acetate From The Pro-S Carboxymethyl Group Of Citrate) (EC 4.1.3.6), encoded by dit:C3V38_01430 or rrz:CS378_12570 or dlu:A6035_10980 or dit:C3V38_01165 or dit:C3V38_15685.
- Cyanoglycoside + H2O ⇌ Cyanohydrin + D-Glucose in the cytosol. Cyanoglycoside glucohydrolase (EC 3.2.1.21), encoded by dlu:A6035_10290 or psei:GCE65_08370 or mfol:DXT68_14260 or lxy:O159_27230.
- 2 S + S-Adenosyl-L-methionine + Protein N6-(octanoyl)lysine ⇌ Protein N6-(lipoyl)lysine + L-Methionine + H+ + 5'-Deoxyadenosine in the cytosol. Protein N6 Octanoyl Lysine Sulfur Sulfurtransferase, encoded by dlu:A6035_06185.
- 2-Propyn-1-al + H2O + NAD ⇌ Propynoate + NADH + 2 H+ in the cytosol. 2-Propyn-1-al:NAD+ oxidoreductase (EC 1.2.1.3), encoded by dlu:A6035_11700 or dlu:A6035_05110 or cad:Curi_c27520 or sld:T261_0279 or diz:CT688_14905.
- H2O + 2 NAD + L-Histidinol ⇌ 2 NADH + 3 H+ + L-Histidine in the cytosol. Histidinol dehydrogenase (EC 1.1.1.23), encoded by dit:C3V38_12555.
- (R)-3-Hydroxyacyl-CoA ⇌ trans-2-Enoyl-CoA + H2O in the cytosol. (3R)-3-hydroxyacyl-CoA hydro-lyase (EC 4.2.1.119), encoded by pcay:FRD00_09620.
- O2 + L-Malate → H2O2 + Oxaloacetate in the cytosol. Malate Oxidase (EC 1.1.3.3), encoded by mche:BB28_13380 or dit:C3V38_14910.
- Cobalt-precorrin 6B + 2 S-Adenosyl-L-methionine ⇌ Cobalt-precorrin 8 + CO2 + 2 S-Adenosyl-homocysteine + H+ in the cytosol. precorrin-6Y C5,15-methyltransferase (decarboxylating) (EC 2.1.1.132), encoded by mka:MK1037.
- 4a-Hydroxytetrahydrobiopterin ⇌ Dihydrobiopterin + H2O in the cytosol. 4a-hydroxytetrahydrobiopterin hydro-lyase (EC 4.2.1.96), encoded by dlu:A6035_02190.
- D-GlcA-beta-(1->2)-D-Man-alpha-(1->3)-D-Glc-beta-(1->4)-D-Glc-alpha-1-diphospho-ditrans,octacis-undecaprenol + GDP-mannose ⇌ D-Man-beta-(1,4)- GlcA-beta-(1,2)-D-Man-alpha-(1,3)-D-Glc-beta-(1,4)-Glc-alpha-1-diphosphoundecaprenol + GDP in the cytosol. GDP-mannose:GlcA-beta-(1->2)-D-Man-alpha-(1->3)-D-Glc-beta-(1->4)-D-Glc-alpha-1-diphospho-ditrans,octacis-undecaprenol 4-beta-mannosyltransferase (EC 2.4.1.251), encoded by aer:AERYTH_15490.
- Glycodeoxycholate + H2O ⇌ Deoxycholate + Glycine in the cytosol. Glycodeoxycholate amidohydrolase (EC 3.5.1.24), encoded by nad:NCTC11293_00282.
- Taurodeoxycholate + H2O ⇌ Taurine + Deoxycholate in the cytosol. Taurodeoxycholate amidohydrolase (EC 3.5.1.24), encoded by nad:NCTC11293_00282.
- Plastoquinol-9 + 2 Oxidized plastocyanin ⇌ Plastoquinone A + 2 Reduced plastocyanin + 2 H+ in the cytosol. Plastoquinol:oxidized-plastocyanin oxidoreductase (EC 1.10.9.1), encoded by gbm:Gbem_1088 or psuf:A1sIA56_01725.
- Plastoquinol-1 + 2 Oxidized plastocyanin ⇌ Plastoquinone-1 + 2 H+ + 2 Reduced plastocyanin in the cytosol. Plastoquinol:oxidized-plastocyanin oxidoreductase (EC 1.10.9.1), encoded by gbm:Gbem_1088 or psuf:A1sIA56_01725.
- Acyl-[acyl-carrier protein] + NADP ⇌ trans-2,3-Dehydroacyl-[acyl-carrier protein] + NADPH + H+ in the cytosol. 1.3.1.10-RXN (EC 1.3.1.104, 1.3.1.39), encoded by ami:Amir_4851.
- Citrate ⇌ Isocitrate in the cytosol. Aconitate Hydratase, Glyoxysome (EC 4.2.1.3), encoded by dlu:A6035_12570 or diz:CT688_08100.
- H2O + ATP + Selenomethionine ⇌ Se-Adenosylselenomethionine + Phosphate + PPi + H+ in the cytosol. Atp:L-Selenomethione S-Adenosyltransferase (EC 2.5.1.6), encoded by dit:C3V38_14185.
- Base Q + tRNA guanine ⇌ tRNA queuine + Guanine in the cytosol. tRNA-guanine:queuine tRNA-ribosyltransferase (EC 2.4.2.29), encoded by dlu:A6035_02165.
- Vitamin K + NADH + H+ ⇌ Reduced Vitamin K + NAD in the cytosol. NADH:(quinone-acceptor) oxidoreductase (EC 1.6.5.2), encoded by dat:HRM2_16600 or pkc:PKB_1121 or emg:BBD33_11400 or sbe:RAAC3_TM7C01G0130.
- 1,3-Bisphospho-D-glycerate + H2O → Phosphate + H+ + 3-Phosphoglycerate in the cytosol. Acylphosphatase (EC 3.6.1.7), encoded by dlu:A6035_08975.
- tRNA with a 3' cytidine + CTP ⇌ tRNA with a 3' CC + PPi + H+ in the cytosol. CTP:tRNA cytidylyltransferase (EC 2.7.7.72), encoded by cub:BJK06_17850 or gfo:GFO_2283.
- tRNA with a 3' CC + ATP ⇌ tRNA with a 3' CCA end + PPi + H+ in the cytosol. ATP:tRNA adenylyltransferase (EC 2.7.7.72), encoded by cub:BJK06_17850 or gfo:GFO_2283.
- 4-Carboxy-4-hydroxy-2-oxoadipate ⇌ 4-Carboxy-2-oxo-3-hexenedioate + H2O in the cytosol. 4-Carboxy-4-hydroxy-2-oxoadipate hydro-lyase (EC 4.2.1.80), encoded by dpc:A6048_03080.
- 2 Obtusifoliol + 2 NADPH + 3 O2 → 2 delta8,14 -Sterol + 2 H2O + 2 NADP + 2 Formate + 4 H+ in the cytosol. Sterol Nadph Oxygen Oxidoreductase 14 Methyl Cleaving, encoded by samy:DB32_006288 or diz:CT688_12055 or mmai:sS8_2580 or metu:GNH96_14140.
- 2 NADPH + 3 O2 + 2 Lanosterol → 2 4,4-Dimethyl-5alpha-cholesta-8,14,24-trien-3beta-ol + 2 H2O + 2 NADP + 2 Formate + 4 H+ in the cytosol. Lanosterol Nadph Oxygen Oxidoreductase 14 Methyl Cleaving, encoded by samy:DB32_006288 or diz:CT688_12055 or mmai:sS8_2580 or metu:GNH96_14140.
- Starch ⇌ Dextrin in the cytosol. Alpha-Amylase, Amy3, Putative / 1,4-Alpha-D-Glucan Glucanohydrolase, Putative (EC 3.2.1.1), encoded by dit:C3V38_09190.
- H+ + 5 PRPP + 3 Quinolinate → 13 CO + 6 PPi + 3 Nicotinate ribonucleotide in the cytosol. Nicotinate Nucleotide Pyrophosphate Phosphoribosyltransferase Carboxylating, encoded by dpc:A6048_06580.
- Sphingosine 1-phosphate + 2 H+ ⇌ Phosphoethanolamine + Hexadecanal in the cytosol. Pyridoxal-Dependent Decarboxylase Family Protein (EC 4.1.2.27), encoded by dlu:A6035_07970.
- 1,1',2.2'-tetrahydro-psi,psi-caroten-1,1'-diol ⇌ H2O + Rhodopin in the cytosol. 1,1'-dihydroxy-1,1',2,2'-tetrahydrolycopene hydro-lyase (1-hydroxy-1,2-dihydrolycopene-forming) (EC 4.2.1.131), encoded by dal:Dalk_3341.
- Se-Adenosylselenohomocysteine + H2O ⇌ Selenohomocysteine + Adenosine in the cytosol. Se-Adenosylselenohomocysteine hydrolase (EC 3.3.1.1), encoded by dit:C3V38_10675.
- 14 Farnesylfarnesylgeraniol + 37 1-4-Dihydroxy-2-naphthoate ⇌ 27 CO2 + 14 PPi + 135 H+ + 47 2dmmq7 in the cytosol. R05617_c, encoded by dlu:A6035_12140.
- NADPH + 5 H+ + Geranylgeranyl diphosphate ⇌ NADP + Phytyl diphosphate in the cytosol. Geranylgeranyl Reductase, encoded by tsy:THSYN_31555.
- Purine + Ribose 1-phosphate → Nebularine + Phosphate in the cytosol. Purine-Nucleoside:Phosphate Ribosyltransferase (EC 2.4.2.1), encoded by dlu:A6035_04750.
- FAD + (25S)-3alpha,7alpha,12alpha-Trihydroxy-5beta-cholestan-26-oyl-CoA ⇌ FADH2 + 3alpha,7alpha,12alpha-Trihydroxy-5beta-cholest-24-enoyl-CoA in the cytosol. R04592 (EC 1.3.99.-), encoded by mva:Mvan_2342 or mjl:Mjls_4688 or mlb:MLBr02563.
- 3alpha,7alpha-Dihydroxy-5beta-cholestanoyl-CoA + FAD ⇌ 3alpha,7alpha-Dihydroxy-5beta-cholest-24-enoyl-CoA + FADH2 in the cytosol. rxn03129 (EC 1.3.99.-), encoded by mva:Mvan_2342 or mjl:Mjls_4688 or mlb:MLBr02563.
- D-Glucuronyl-N-acetyl-1,3-beta-D-galactosaminylproteoglycan + UDP-N-acetyl-D-galactosamine ⇌ N-Acetyl-beta-D-galactosaminyl-1,4-beta-D-glucuronyl-N-acetyl-1,3- beta-D-galactosaminylproteoglycan + UDP in the cytosol. Udp-N-Acetyl-D-Galactosamine:D-Glucuronyl-N-Acetyl-1,3-Beta-D-Galactosaminylproteoglycan Beta-1,4-N-Acetylgalactosaminyltransferase (EC 2.4.1.175), encoded by aym:YM304_30210.
- Aldoxime ⇌ R-CN + H2O in the cytosol. Acetaldehyde oxime hydro-lyase (EC 4.99.1.5), encoded by noh:G5V57_16060.
- UDP-L-arabinofuranose ⇌ UDP-L-arabinose in the cytosol. Os03g0599800 protein (EC 5.4.99.30), encoded by dlu:A6035_01790.
- NADP + 6-O-phosphonato-alpha-D-glucopyranose ⇌ NADPH + H+ + 6-phospho-D-glucono-1-5-lactone in the cytosol. Glucose 6-Phosphate Dehydrogenase (G6P-A) (EC 1.1.1.49), encoded by dit:C3V38_11120 or dlu:A6035_08085.
- Protein serine + Dolichyl phosphate D-mannose ⇌ O-D-Mannosylprotein + H+ + Dolichyl phosphate in the cytosol. Dolichyl-phosphate-D-mannose:protein O-D-mannosyltransferase (EC 2.4.1.109), encoded by dlu:A6035_10815 or sthr:BXT84_12155.
- 3-Oxo-2-methylpropanoate + NAD + CoA ⇌ NADH + CO2 + Propionyl-CoA in the cytosol. 2-Methyl-3-oxopropanoate:NAD+ oxidoreductase (CoA-propanoylating) (EC 1.2.1.27), encoded by dpc:A6048_12560.
- NAD + 4-(Phosphonooxy)-threonine → NADH + CO2 + 3-Amino-2-oxopropyl phosphate in the cytosol. 4-(phosphonooxy)threonine:NAD oxidoreductase (EC 1.1.1.262), encoded by rhj:HZY79_12550.
- 0.5 CTP + 0.5 UTP + 2 ATP + 0.5 GTP + H2O → RNA transcription + 2 ADP + 2 Phosphate + PPi in the cytosol. RNA transcription, no gene assigned.
- dATP + 0.5 dCTP + TTP + 0.5 dGTP + 4 ATP + H2O → DNA replication + 4 ADP + 4 Phosphate + PPi in the cytosol. DNA replication, no gene assigned.
- 2 K+ [extracellular] + H2O [extracellular] + ATP [cytosol] + 3 Na+ [extracellular] ⇌ 2 K+ [cytosol] + 3 Na+ [cytosol] + ADP [cytosol] + Phosphate [cytosol] + H+ [cytosol]. Sodium Pump (EC 3.6.3.9, 7.2.2.l), no gene assigned.
- 2 Choline + O2 → 2 Betaine aldehyde + 2 H2O in the cytosol. Choline:oxygen 1-oxidoreductase (EC 1.1.3.17), no gene assigned.
- Dimethylglycine + H2O + O2 → H2O2 + Formaldehyde + Sarcosine in the cytosol. N,N-Dimethylglycine:oxygen oxidoreductase (demethylating) (EC 1.5.3.10), no gene assigned.
- 1,2-Diacyl-sn-glycerol ditetradecanoyl + UDP-glucose ⇌ Monoglucosyl-1,2 dimyristoylglycerol + UDP in the cytosol. myristoyl-UDP-glucosyltransferase (monoglucosyl), no gene assigned.
- 0.005 Diglucosyl-1,2 dimyristoylglycerol + 0.005 Phosphatidylglycerophosphate ditetradecanoyl + 0.005 Phosphatidylglycerophosphate dihexadecanoyl + 0.005 Phosphatidylglycerol dioctadecanoyl + 0.005 Diglucosyl-1,2 dipalmitoylglycerol + 0.005 Monoglucosyl-1,2 dipalmitoylglycerol + 0.005 Monoglucosyl-1,2 dimyristoylglycerol → Lipid in the cytosol. Lipid composition, no gene assigned.
- UDP-glucose + Monoglucosyl-1,2 dimyristoylglycerol ⇌ UDP + Diglucosyl-1,2 dimyristoylglycerol in the cytosol. myristoyl-UDP-glucosyltransferase (diglucosyl), no gene assigned.
- ATP + 1,2-Diacyl-sn-glycerol ditetradecanoyl ⇌ ADP + 1,2-ditetradecanoyl-sn-glycerol 3-phosphate in the cytosol. diacylglycerol kinase (n-C14:0) (EC 2.7.1.107), no gene assigned.
- 1-tetradecanoyl-sn-glycerol 3-phosphate + H+ + Myristoyl-ACP ⇌ 1,2-ditetradecanoyl-sn-glycerol 3-phosphate + ACP in the cytosol. 1-tetradecanoyl-sn-glycerol 3-phosphate O-acyltransferase (n-C14:0) (EC 2.3.1.51), no gene assigned.
- Glycerol-3-phosphate + Myristoyl-ACP ⇌ 1-tetradecanoyl-sn-glycerol 3-phosphate + ACP in the cytosol. glycerol-3-phosphate acyltransferase (C14:0) (EC 2.3.1.15), no gene assigned.
- CDP-1,2-ditetradecanoylglycerol + H2O ⇌ CMP + H+ + 1,2-ditetradecanoyl-sn-glycerol 3-phosphate in the cytosol. CDP-Diacylglycerol pyrophostatase (n-C14:0) (EC 3.6.1.26), no gene assigned.
- 7 NADH + PPi + AMP + 8 Acetyl-CoA + 8 H+ + 7 FADH2 → 7 H2O + ATP + 7 NAD + 8 CoA + 7 FAD + Palmitate in the cytosol. Fatty acid oxidation (n-C16:0), no gene assigned.
- 0.005 Mn2+ + 0.005 BIOT + 0.005 PAN + 0.005 Pyridoxol + 0.005 Folate + 0.005 Nicotinamide + 0.005 ABEE + 0.005 Riboflavin + 0.005 Thiamin + 0.005 Co2+ + 0.005 Mg + 0.005 Na+ + 0.005 Ca2+ + 0.005 Fe2+ + 0.005 K+ + 0.005 Cl- + 0.005 Acetyl-CoA + 0.0005 CoA + 0.0005 FAD + 0.005 NAD + 0.005 NADH + 0.005 NADP + 0.005 NADPH + 0.005 ATP + 0.005 ADP + 0.5 Phosphate + 0.005 PPi + 0.005 GTP + 0.005 GDP → Cofactor Pool in the cytosol. Cofactor Pool, no gene assigned.
- 8 NADH + PPi + AMP + 9 Acetyl-CoA + 9 H+ + 8 FADH2 → 8 H2O + ATP + 8 NAD + 9 CoA + 8 FAD + ocdca in the cytosol. Fatty acid oxidation (octadecanoate), no gene assigned.
- 1,2-dioctadecanoyl-sn-glycerol 3-phosphate + H2O ⇌ ocdca + 1-octadecanoyl-sn-glycerol 3-phosphate + 2 H+ in the cytosol. Phospholipase A2 (phosphatidate, n-C18:0) (periplasm) (EC 3.1.1.4), no gene assigned.
- H2O + 1-octadecanoyl-sn-glycerol 3-phosphate ⇌ H+ + Glycerol-3-phosphate + ocdca in the cytosol. Lysophospholipase L1 (2-acylglycerophosphotidate, n-C18:0) (periplasm) (EC 3.1.1.5), no gene assigned.
- H+ + Glycerol-3-phosphate + Palmitoyl-CoA ⇌ 1-hexadecanoyl-sn-glycerol 3-phosphate + CoA in the cytosol. Glycerol-3-Phosphate: Acyl-Coa Acyltransferase (16:0) (EC 2.3.1.15), no gene assigned.
- Palmitoyl-CoA + 1-hexadecanoyl-sn-glycerol 3-phosphate ⇌ CoA + 1,2-dihexadecanoyl-sn-glycerol 3-phosphate in the cytosol. palmitoyl-1-acylglycerol-3-phosphate O-acyltransferase (EC 2.3.1.51), no gene assigned.
- 1,2-Diacyl-sn-glycerol dihexadecanoyl + ATP ⇌ 1,2-dihexadecanoyl-sn-glycerol 3-phosphate + ADP in the cytosol. diacylglycerol kinase (n-C16:0) (EC 2.7.1.107), no gene assigned.
- CTP + 1,2-dihexadecanoyl-sn-glycerol 3-phosphate ⇌ PPi + H+ + CDP-1,2-dihexadecanoylglycerol in the cytosol. CDP-diacylglycerol synthetase (n-C16:0) (EC 2.7.7.41), no gene assigned.
- CDP-1,2-dihexadecanoylglycerol + Glycerol-3-phosphate ⇌ Phosphatidylglycerophosphate dihexadecanoyl + CMP in the cytosol. Phosphatidylglycerol synthase (n-C16:0) (EC 2.7.8.5), no gene assigned.
- CDP-1,2-ditetradecanoylglycerol + Glycerol-3-phosphate ⇌ Phosphatidylglycerophosphate ditetradecanoyl + CMP in the cytosol. Phosphatidylglycerol synthase (n-C14:0) (EC 2.7.8.5), no gene assigned.
- 3-Hydroxyisovaleryl-CoA ⇌ H2O + Tiglyl-CoA in the cytosol. 3-hydroxyisovaleryl-CoA hydratase, no gene assigned.
- UDP-glucose + 1,2-Diacyl-sn-glycerol dihexadecanoyl ⇌ UDP + Monoglucosyl-1,2 dipalmitoylglycerol in the cytosol. palmitoyl-UDP-glucosyltransferase (monoglucosyl), no gene assigned.
- Monoglucosyl-1,2 dipalmitoylglycerol + UDP-glucose ⇌ Diglucosyl-1,2 dipalmitoylglycerol + UDP in the cytosol. palmitoyl-UDP-glucosyltransferase (diglucosyl), no gene assigned.
- H2O + Nitrite + 2 Cytochrome c3+ ⇌ Nitrate + 3 H+ + 2 Cytochrome c2+ in the cytosol. Nitrite:(acceptor) oxidoreductase (EC 1.7.99.4), encoded by dit:C3V38_09980 or cej:GC089_14510 or amyy:YIM_22325 or nca:Noca_1346 or mtuc:J113_12080.
- O2 + 4 H+ + 4 Cytochrome c2+ ⇌ 2 H2O + 4 Cytochrome c3+ in the cytosol. Cytochrome C Oxidase (EC 1.7.2.1, 1.9.3.1), encoded by dlu:A6035_06300 or dit:C3V38_11020 or cqf:GBG65_17490 or dit:C3V38_11970.
- ATP + H2CO3 + Holo-[carboxylase] ⇌ Carboxybiotin-carboxyl-carrier protein + ADP + Phosphate + H+ in the cytosol. biotin carboxylase (EC 6.3.4.14), encoded by dit:C3V38_01180 or dlu:A6035_04775.
- Acetyl-CoA + Carboxybiotin-carboxyl-carrier protein ⇌ Malonyl-CoA + Holo-[carboxylase] in the cytosol. Acetyl-Coa Carboxylase (Biotin-Dependent) (EC 6.4.1.2), encoded by dpc:A6048_05945 or lfr:LC40_0226.
- 2 Phosphatidylglycerol dioctadecanoyl ⇌ cardiolipin tetraoctadecanoyl + Glycerol in the cytosol. cardiolipin synthase (periplasmic, n-C18:0), no gene assigned.
- cardiolipin tetraoctadecanoyl + H2O ⇌ 1,2-dioctadecanoyl-sn-glycerol 3-phosphate + Phosphatidylglycerol dioctadecanoyl in the cytosol. cardiolipin hydrolase (periplasm, n-C18:0), no gene assigned.

Genes: csan:E3227_01710, dit:C3V38_08750, kfl:Kfla_2495, dit:C3V38_13205, dit:C3V38_03125, muz:H4N58_13340, cai:Caci_0994, dlu:A6035_12295, dlu:A6035_11135, dit:C3V38_14790, nth:Nther_0095, dlu:A6035_03450, dal:Dalk_2742, dit:C3V38_02275, micg:GJV80_20440, dit:C3V38_06375, mfun:GXM21_06390, cth:Cthe_0605, tfr:BR63_01620, hoh:Hoch_2371, gba:J421_2715, man:A11S_2105, ara:Arad_1885, dau:Daud_0377, fra:Francci3_2523, pcay:FRD00_14370, pcay:FRD00_28285, mfj:MFLOJ_16850, mcv:BN43_40648, fal:FRAAL1289, rsa:RSal33209_0845, dit:C3V38_06765, dlu:A6035_02575, roo:G5S37_31785, dpc:A6048_11990, lagg:B0E33_10030, dlu:A6035_03035, fbt:D770_25305, dlu:A6035_12460, dlu:A6035_07595, dlu:A6035_07960, aau:AAur_0318, dlu:A6035_09270, dit:C3V38_15315, dlu:A6035_11995, dit:C3V38_15310, cthm:CFE_2278, opr:Ocepr_1753, lic:LIC_11803, dlu:A6035_13550, sacc:EYD13_11790, chrs:EAG08_01925, trb:HB776_07385, diz:CT688_12570, boi:BLM15_06860, aaj:BOQ57_18615, alus:STSP2_00020, azc:AZC_0928, bbt:BBta_6984, azz:DEW08_13305, hbl:XJ32_05380, diz:CT688_14520, bpe:BP0777, nog:GKE62_13780, rpb:RPB_1148, esi:Exig_1536, atm:ANT_22050, ppd:Ppro_3524, nth:Nther_0884, bih:BIP78_0246, bbt:BBta_1068, dit:C3V38_09980, cej:GC089_14510, amyy:YIM_22325, nca:Noca_1346, mtuc:J113_12080, thaa:CFI11_00095, mro:MROS_1678, dhy:DESAM_22845, bsol:FSW04_00045, diz:CT688_04300, dit:C3V38_07320, mgy:MGMSRv2__0393, dlu:A6035_10290, psei:GCE65_08370, mfol:DXT68_14260, lxy:O159_27230, dlu:A6035_06185, dlu:A6035_11700, dlu:A6035_05110, cad:Curi_c27520, sld:T261_0279, diz:CT688_14905, dlu:A6035_06300, dit:C3V38_11020, cqf:GBG65_17490, dit:C3V38_11970, dit:C3V38_12555, pcay:FRD00_09620, mche:BB28_13380, dit:C3V38_14910, mka:MK1037, dlu:A6035_02190, aer:AERYTH_15490, dit:C3V38_07090, nad:NCTC11293_00282, dit:C3V38_01430, rrz:CS378_12570, dlu:A6035_10980, dit:C3V38_01165, dit:C3V38_15685, gbm:Gbem_1088, psuf:A1sIA56_01725, ami:Amir_4851, dlu:A6035_12570, diz:CT688_08100, dit:C3V38_14185, dlu:A6035_02165, dat:HRM2_16600, pkc:PKB_1121, emg:BBD33_11400, sbe:RAAC3_TM7C01G0130, dlu:A6035_08975, cub:BJK06_17850, gfo:GFO_2283, dpc:A6048_03080, samy:DB32_006288, diz:CT688_12055, mmai:sS8_2580, metu:GNH96_14140, dit:C3V38_01180, dlu:A6035_04775, dit:C3V38_09190, dpc:A6048_06580, dpc:A6048_02480, dpc:A6048_02485, dlu:A6035_07970, dpc:A6048_05945, lfr:LC40_0226, dal:Dalk_3341, dit:C3V38_10675, dlu:A6035_12140, tsy:THSYN_31555, dlu:A6035_04750, mva:Mvan_2342, mjl:Mjls_4688, mlb:MLBr02563, aym:YM304_30210, noh:G5V57_16060, dlu:A6035_01790, dit:C3V38_11120, dlu:A6035_08085, dlu:A6035_10815, sthr:BXT84_12155, dit:C3V38_11765, sta:STHERM_c19760, dpc:A6048_12560, rhj:HZY79_12550